AGORA 1.03 Yersinia frederiksenii ATCC 33641: genome-scale metabolic model of Yersinia frederiksenii ATCC 33641
AGORA reconstructs the metabolism of human gut microbes semi-automatically (Magnusdottir et al. 2017, PMID 27893703).

The model has 1748 reactions, 1380 metabolites and 1284 genes. Metabolites by compartment: cytosol 1205, extracellular space 175.

Subsystems (reactions, genes):
- Transport, extracellular: 211, 235
- Glycerophospholipid metabolism: 190, 31
- Exchange/demand reaction: 184, 100
- Fatty acid synthesis: 145, 17
- Nucleotide interconversion: 82, 53
- Arginine and proline metabolism: 38, 42
- Cell wall biosynthesis: 37, 27
- Vitamin B12 metabolism: 36, 47
- Glycolysis/gluconeogenesis: 35, 46
- Valine, leucine, and isoleucine metabolism: 31, 30
- Folate metabolism: 31, 22
- Methionine and cysteine metabolism: 30, 32
- Lipopolysaccharide biosynthesis: 30, 19
- Ubiquinone and other terpenoid-quinone biosynthesis: 28, 25
- Pentose phosphate pathway: 28, 35
- Pyrimidine synthesis: 25, 20
- Pyruvate metabolism: 24, 32
- Reactions with no subsystem: 24, 51
- Citric acid cycle: 23, 39
- Glycine, serine, alanine, and threonine metabolism: 23, 33
- Starch and sucrose metabolism: 22, 22
- Fructose and mannose metabolism: 22, 24
- NAD metabolism: 21, 22
- Biotin metabolism: 19, 13
- Histidine metabolism: 19, 19
- Pentose and glucuronate interconversions: 18, 26
- Peptide metabolism: 18, 6
- Aminosugar metabolism: 16, 17
- Tryptophan metabolism: 15, 13
- Vitamin B2 metabolism: 15, 14
- Pyrimidine catabolism: 15, 12
- Vitamin B6 metabolism: 14, 15
- Terpenoid backbone biosynthesis: 14, 8
- CoA synthesis: 13, 12
- Purine synthesis: 13, 13
- Phenylalanine metabolism: 13, 22
- Propanoate metabolism: 12, 21
- Purine catabolism: 12, 13
- Alanine and aspartate metabolism: 12, 17
- Glyoxylate and dicarboxylate metabolism: 12, 17
- Nitrogen metabolism: 11, 20
- Fatty acid oxidation: 10, 10
- Thiamine metabolism: 10, 9
- Glutamate metabolism: 10, 19
- Sulfur metabolism: 10, 16
- Lysine metabolism: 9, 9
- Heme synthesis: 9, 8
- Galactose metabolism: 9, 12
- Inositol phosphate metabolism: 8, 5
- Glutathione metabolism: 8, 11
- Urea cycle: 8, 13
- Tyrosine metabolism: 7, 6
- Butanoate metabolism: 6, 9
- Unassigned: 6, 5
- Ascorbate and aldarate metabolism: 5, 6
- beta-Alanine metabolism: 4, 4
- Nucleotide salvage pathway: 4, 4
- Others: 4, 4
- Cholesterol metabolism: 4, 3
- Benzoate degradation: 3, 5
- Methane metabolism: 3, 2
- Oxidative phosphorylation: 3, 5
- Selenoamino acid metabolism: 3, 3
- ROS detoxification: 3, 5
- Aminobenzoate degradation: 2, 2
- Biosynthesis of siderophore group nonribosomal peptides: 2, 3
- Nucleotide sugar metabolism: 2, 3
- tRNA Charging: 2, 2
- Miscellaneous: 2, 5
- CoA catabolism: 2, 2
- Tetrahydrobiopterin metabolism: 1, 1
- Squalene and cholesterol synthesis: 1, 1
- O-Glycan degradation: 1, 5
- Plant polysaccharide degradation: 1, 2
- Vitamin A metabolism: 1, 2
- Lipoate metabolism: 1, 2
- Carbon fixation in photosynthetic organisms: 1, 1
- Naphthalene degradation: 1, 5
- Bile acid synthesis: 1, 2

Biomass reaction biomass318: 0.0030965 10-Formyltetrahydrofolate + 0.0030965 2-Demethylmenaquinone 8 + 0.0030965 5-Methyltetrahydrofolate + 0.0030965 acyl carrier protein + 0.025011 Peptidoglycan polymer (n subunits) + 0.0030965 Adenosylcobalamin + 0.42793 L-alanine + 0.0030965 S-Adenosyl-L-methionine + 0.2467 L-argininium(1+) + 0.20083 L-asparagine + 0.20083 L-aspartate(1-) + 40.1102 ATP + 0.0030965 calcium(2+) + 0.0030965 Chloride + 0.010648 cardiolipin (tetraoctadecanoyl, n-C18:0) + 0.010648 cardiolipin (14-methyl-hexadecanoyl, anteiso-C17) + 0.010648 cardiolipin (15-methyl-hexadecanoyl, iso-C17) + 0.0030965 Coenzyme A + 0.0030965 Co2+ + 0.025011 core oligosaccharide lipid A + 0.084104 CTP + 0.0030965 Cu2+ + 0.076146 L-cysteine + 0.017013 dATP + 0.015029 dCTP + 0.015029 dGTP + DNA replication + 0.017013 dTTP + 0.0030965 Flavin adenine dinucleotide oxidized + 0.0030965 Fe2+ + 0.0030965 Fe3+ + 0.21909 L-glutamine + 0.21909 L-glutamate(1-) + 0.50987 Glycine + 0.0030965 Reduced glutathione + 0.13541 GTP + 35.5403 Water + 0.079264 L-histidine + 0.2418 L-isoleucine + 0.0030965 potassium + 0.37539 L-leucine + 0.28544 L-lysinium(1+) + 0.1278 L-methionine + 0.0030965 magnesium + 0.0030965 Mn2+ + 0.0030965 Menaquinone 8 + 0.0030965 Nicotinamide adenine dinucleotide + 0.0030965 Nicotinamide adenine dinucleotide phosphate + 0.010648 phosphatidylethanolamine (dioctadecanoyl, n-C18:0) + 0.010648 Phosphatidylethanolamine (14-methyl-hexadecanoyl, anteiso-C17) + 0.010648 Phosphatidylethanolamine (15-methyl-hexadecanoyl, iso-C17) + 0.010648 Phosphatidylglycerol (dioctadecanoyl, n-C18:0) + 0.010648 Phosphatidylglycerol (14-methyl-hexadecanoyl, anteiso-C17) + 0.010648 Phosphatidylglycerol (15-methyl-hexadecanoyl, iso-C17) + 0.15452 L-phenylalanine + 0.0030965 Protoheme + 0.18435 L-proline + Protein biosynthesis + 0.0030965 Putrescine + 0.0030965 Pyridoxal 5-phosphate + 0.0030965 Ubiquinone-8 + 0.0030965 Riboflavin + RNA transcription + 0.17946 L-serine + 0.0030965 Siroheme + 0.0030965 sulfate + 0.0030965 Spermidine + 0.0030965 5,6,7,8-Tetrahydrofolate + 0.0030965 Thiamine diphosphate + 0.21107 L-threonine + 0.047202 L-tryptophan + 0.12068 L-tyrosine + 0.025011 Undecaprenyl diphosphate + 0.090832 UTP + 0.35223 L-valine + 0.0030965 Zinc => 0.025011 Peptidoglycan polymer (n-1 subunits) + 40 ADP + 0.0030965 apoprotein + Produced biomass + 0.0030965 Cobinamide + 0.0030965 5,6-Dimethylbenzimidazole + 40 proton + 39.9969 hydrogenphosphate + 0.4846 Diphosphate